De Novo Triacylglycerol Biosynthesis TG(i-24:0/16:0/i-12:0) (SMP0108059, PW109100)

Organism: Rattus norvegicus
Category: Metabolic

Summary
A triglyceride (TG, triacylglycerol, TAG, or triacylglyceride) is an ester derived from glycerol and three fatty acids. Triglycerides are the main constituents of body fat in humans and other animals, as well as vegetable fat. They are also present in the blood to enable the bidirectional transference of adipose fat and blood glucose from the liver, and are a major component of human skin oils (Wikipedia). De novo biosynthesis of triglycerides is also known as the phosphatidic acid pathway, and it is mainly associated with the liver and adipose tissue. All membrane-localized enzymes are coloured dark green in the image. First, dihydroxyacetone phosphate (or glycerone phosphate) from glycolysis is used by the cytosolic enzyme glycerol-3-phosphate dehydrogenase [NAD(+)] to synthesize sn-glycerol 3-phosphate. Second, the mitochondrial outer membrane enzyme glycerol-3-phosphate acyltransferase esterifies an acyl-group to the sn-1 position of sn-glycerol 3-phosphate to form 1-acyl-sn-glycerol 3-phosphate (lysophosphatidic acid or LPA). The next three steps are localized to the endoplasmic reticulum membrane. The enzyme 1-acyl-sn-glycerol-3-phosphate acyltransferase converts LPA into phosphatidic acid (1,2-diacyl-sn-glycerol 3-phosphate) by esterifying an acyl-group to the sn-2 position of the glycerol backbone. Next, magnesium-dependent phosphatidate phosphatase catalyzes the conversion of phosphatidic acid into diacylglycerol. Last, the enzyme diacylglycerol O-acyltransferase synthesizes triacylglycerol from diacylglycerol and a fatty acyl-CoA.

Proteins
Glycerol-3-phosphate dehydrogenase [NAD(+)] (Gpd1l, D3ZAP9); Glycerol-3-phosphate acyltransferase 2, mitochondrial (Gpat2, D3ZI76); 1-acylglycerol-3-phosphate O-acyltransferase 1; Lipin 2; Diacylglycerol O-acyltransferase 1 (Dgat1, Q9ERM3)

Metabolites
Coenzyme A; DG(i-24:0/16:0/0:0); Dihydroxyacetone phosphate; Glycerol 3-phosphate; Hydrogen Ion; Isododecanoyl-CoA; Isotetracosanoyl-CoA; LPA(i-24:0/0:0); NAD; NADH; PA(i-24:0/16:0); Palmityl-CoA; Phosphate; TG(i-24:0/16:0/i-12:0); Water

Reactions
1. NADH + Dihydroxyacetone phosphate + Hydrogen Ion => NAD + Glycerol 3-phosphate; enzyme: Glycerol-3-phosphate dehydrogenase [NAD(+)], cytoplasmic (Gpd1l)
2. Isotetracosanoyl-CoA + Glycerol 3-phosphate => Coenzyme A + LPA(i-24:0/0:0); enzyme: Glycerol-3-phosphate acyltransferase 2, mitochondrial (Gpat2)
3. Transport: LPA(i-24:0/0:0) [Mitochondrial Outer Membrane] => LPA(i-24:0/0:0) [Endoplasmic Reticulum Membrane]
4. Palmityl-CoA + LPA(i-24:0/0:0) => Coenzyme A + PA(i-24:0/16:0); enzyme: 1-acylglycerol-3-phosphate O-acyltransferase 1
5. PA(i-24:0/16:0) + Water => DG(i-24:0/16:0/0:0) + Phosphate; enzyme: Lipin 2
6. Isododecanoyl-CoA + DG(i-24:0/16:0/0:0) => Coenzyme A + TG(i-24:0/16:0/i-12:0); enzyme: Diacylglycerol O-acyltransferase (Dgat1)

Linked pathways
Glycolysis via Dihydroxyacetone phosphate